Urea cycle in Streptococcus pneumoniae GA47597
Subsystem of AGORA2 Streptococcus pneumoniae GA47597, a genome-scale metabolic model of Streptococcus pneumoniae GA47597, version 2.01. It holds 4 reactions and 2 genes.

1. L-Glutamate 5-Semialdehyde Dehydratase (Spontaneous) (G5SADs)
   L-Glutamate 5-semialdehyde -> 1-Pyrroline-5-carboxylate + H2O + H+  (cytosol)

2. ornithine carbamoyltransferase (OCBT), EC 2.1.3.3
   Carbamoyl phosphate + Ornithine <-> L-citrulline + H+ + phosphate  (cytosol)
   Genes: 760842.3.2033_21.peg

3. Ornithine Decarboxylase (ORNDC), EC 4.1.1.17
   H+ + Ornithine -> CO2 + Putrescine  (cytosol)

4. Spermidine Synthase (SPMS), EC 2.5.1.16
   S-Adenosylmethioninamine + Putrescine -> 5-Methylthioadenosine + H+ + Spermidine  (cytosol)
   Genes: CN37_RS07115

Genes: 760842.3.2033_21.peg, CN37_RS07115